Iron uptake and metabolism in an organism or community that the file does not name
Subsystem of 11172 (SBRG/Pseudomonas_putida_GEMs), a genome-scale metabolic model of an organism or community that the file does not name. It holds 38 reactions and 31 genes.
The model file names no subsystems; reactions are grouped by the subsystem or pathway that their identifiers have in BiGG, VMH, KEGG or MetaCyc, so a group may be only a fragment of its pathway.

- 2-Oxoglutarate + L-Aspartate + O2 → Erythro 3 HydroxyL aspartate + CO2 + Succinate in the cytosol. L Aspartate 3 hydroxylase, encoded by PP_4222.
- L-2,4-Diaminobutanoate + Erythro 3 HydroxyL aspartate + L-Aspartate + Glycine + N5 hydroxyL ornithine + Ornithine + L-Serine → Ferribactin Pputida KT2440 specific + 6 H2O in the cytosol. ferribactin synthase P putida specific, encoded by PP_4219 and PP_4243 and PP_4221 and PP_4220.
- ATP [cytosol] + Fe(III)dicitrate [compartment p] + H2O [cytosol] → ADP [cytosol] + Fe(III)dicitrate [cytosol] + H+ [cytosol] + Phosphate [cytosol]. iron transport from ferric dicitrate via ABC system periplasm, encoded by ((PP_2593 or PP_2594) and PP_2592 and fatB [PP_2591]) or (PP_2417 and PP_2416 and PP_2418).
- 2 Citrate + Iron (Fe3+) ⇌ Fe(III)dicitrate in the cytosol. Ferric dicitrate chelation, encoded by PP_s0001.
- Ferredoxin (reduced form 4:2) + 2 Fe(III)dicitrate → 4 Citrate + Ferredoxin (oxidized form 4:2) + 2 Fe2+ in the cytosol. Ferric dicitrate reductase frxr 42, encoded by PP_1638.
- Ferredoxin (reduced form 4:2) + H+ + NADP+ ⇌ Ferredoxin (oxidized form 4:2) + NADPH in the cytosol. ferredoxin oxidoreductase, encoded by (PP_1625 and PP_1638) or (PP_1625 and PP_4646).
- Ferredoxin (reduced form 4:2) + H+ + NAD+ ⇌ Ferredoxin (oxidized form 4:2) + NADH in the cytosol. ferredoxin oxidoreductase, encoded by PP_1625 and PP_4646.
- Ferredoxin oxided form 2Fe 2S + Fe(III)dicitrate → 2 Citrate + Ferredoxin oxided form 2Fe 2S + Fe2+ in the cytosol. Ferric dicitrate reductase frxr 22, encoded by PP_0847 and PP_4646.
- 2 Ferredoxin oxided form 2Fe 2S + H+ + NADP+ ⇌ 2 Ferredoxin oxided form 2Fe 2S + NADPH in the cytosol. ferredoxin oxidoreductase, encoded by PP_0847 and PP_4646.
- 2 Ferredoxin oxided form 2Fe 2S + H+ + NAD+ ⇌ 2 Ferredoxin oxided form 2Fe 2S + NADH in the cytosol. ferredoxin oxidoreductase, encoded by PP_0847 and PP_4646.
- 2 Fe(III)dicitrate + Reduced FMN → 4 Citrate + 2 Fe2+ + FMN + 2 H+ in the cytosol. Ferric dicitrate reductase fmn, encoded by PP_1638 or PP_4646.
- Fe(III)dicitrate + Flavodoxin reduced → 2 Citrate + Fe2+ + Flavodoxin semi oxidized in the cytosol. Ferric dicitrate reductase flxr, encoded by PP_1638 and PP_4628.
- 2 Flavodoxin semi oxidized + NADPH → 2 Flavodoxin reduced + H+ + NADP+ in the cytosol. flavodoxin reductase NADPH, encoded by PP_1638 and PP_4628. MetaNetX MNXR99599.
- NADH + O2 + Ornithine → H2O + N5 hydroxyL ornithine + NAD+ in the cytosol. L ornithine 5 monooxygenase, encoded by pvdA [PP_3796].
- Ferribactin Pputida KT2440 specific → Pyoverdine precursor I in the compartment p. Pyoverdine maduration I, encoded by PP_4214 and PP_4215 and PP_4212.
- Pyoverdine precursor I → Pyoverdine P putida specific in the compartment p. Pyoverdine maduration 2, encoded by PP_4213.
- 2 Ferrypyoverdine P putida KT2440 specific + Reduced pyrroloquinoline-quinone ⇌ 2 Fe2+ + 2 H+ + Pyrroloquinoline-quinone + 2 Pyoverdine P putida specific in the compartment p. Ferrypyoverdine dissociation reduction Pputida specific, no gene assigned.
- Ferrypyoverdine ⇌ Fe2+ + Pyoverdine in the compartment p. Ferrypyoverdine dissociation reduction, no gene assigned.
- ATP [cytosol] + H2O [cytosol] + Pyoverdine [compartment p] → ADP [cytosol] + H+ [cytosol] + Phosphate [cytosol] + Pyoverdine [extracellular space]. Pyoverdine export system, encoded by PP_4211 and PP_4209 and PP_4210.
- Iron (Fe3+) + Pyoverdine ⇌ Ferrypyoverdine in the extracellular space. Ferripyoverdine complex formation, encoded by PP_s0001.
- Ferrypyoverdine [extracellular space] + H+ [compartment p] → Ferrypyoverdine [compartment p] + H+ [cytosol]. Ferrypioverdine no specific Ton dependent transport, encoded by PP_0535 and PP_5306 and PP_5307 and PP_5308.
- ATP [cytosol] + H2O [cytosol] + Pyoverdine P putida specific [compartment p] → ADP [cytosol] + H+ [cytosol] + Phosphate [cytosol] + Pyoverdine P putida specific [extracellular space]. Pyoverdine export system, encoded by PP_4211 and PP_4209 and PP_4210.
- Iron (Fe3+) + Pyoverdine P putida specific ⇌ Ferrypyoverdine P putida KT2440 specific in the extracellular space. Ferripyoverdine complex formation P putida KT2440 specific, encoded by PP_s0001.
- Ferrypyoverdine P putida KT2440 specific [extracellular space] + H+ [compartment p] → Ferrypyoverdine P putida KT2440 specific [compartment p] + H+ [cytosol]. Ferrypioverdine Pputida specific Ton dependent transport, encoded by PP_0535 and PP_5306 and PP_5307 and PP_5308.
- FADH2 + 2 Iron(III) chelated carboxymycobactin T (R=8 carbon, final carbon is carboxyl group) → 2 Carboxymycobactin T (R=8 carbon, final carbon is carboxyl group) + FAD + 2 Fe2+ + 2 H+ in the cytosol. carboxymycobactin reductase fadh, no gene assigned.
- Carboxymycobactin T (R=8 carbon, final carbon is carboxyl group) [cytosol] + H+ [compartment p] → Carboxymycobactin T (R=8 carbon, final carbon is carboxyl group) [compartment p] + H+ [cytosol]. carboxymycobactin secretion to periplasm, no gene assigned.
- Carboxymycobactin T (R=8 carbon, final carbon is carboxyl group) [compartment p] + H+ [compartment p] → Carboxymycobactin T (R=8 carbon, final carbon is carboxyl group) [extracellular space] + H+ [cytosol]. carboxymycobactin secretion to extracellular, no gene assigned.
- Carboxymycobactin T (R=8 carbon, final carbon is carboxyl group) + Iron (Fe3+) → Iron(III) chelated carboxymycobactin T (R=8 carbon, final carbon is carboxyl group) in the extracellular space. carboxymycobactin Fe loading reaction spontaneous, encoded by PP_s0001.
- Iron(III) chelated carboxymycobactin T (R=8 carbon, final carbon is carboxyl group) [extracellular space] + H+ [compartment p] → Iron(III) chelated carboxymycobactin T (R=8 carbon, final carbon is carboxyl group) [compartment p] + H+ [cytosol]. carboxymycobactin transport via ton system extracellular, encoded by PP_2590 and PP_5306 and PP_5307 and PP_5308.
- ATP [cytosol] + Iron(III) chelated carboxymycobactin T (R=8 carbon, final carbon is carboxyl group) [compartment p] + H2O [cytosol] → ADP [cytosol] + Iron(III) chelated carboxymycobactin T (R=8 carbon, final carbon is carboxyl group) [cytosol] + H+ [cytosol] + Phosphate [cytosol]. carboxymycobactin transport via ABC system periplasm, encoded by ((PP_2593 or PP_2594) and PP_2592 and fatB [PP_2591]) or (PP_2417 and PP_2416 and PP_2418).
- 2 Iron(III) chelated carboxymycobactin T (R=8 carbon, final carbon is carboxyl group) + Reduced FMN → 2 Carboxymycobactin T (R=8 carbon, final carbon is carboxyl group) + 2 Fe2+ + FMN + 2 H+ in the cytosol. carboxymycobactin reductase fmn, no gene assigned.
- FADH2 + 2 Iron III chelated mycobactin T → FAD + 2 Fe2+ + 2 H+ + 2 Mycobactin T in the cytosol. mycobactin reductase fadh, no gene assigned.
- H+ [compartment p] + Mycobactin T [cytosol] → H+ [cytosol] + Mycobactin T [compartment p]. mycobactin secretion to periplasm, no gene assigned.
- H+ [compartment p] + Mycobactin T [compartment p] → H+ [cytosol] + Mycobactin T [extracellular space]. mycobactin secretion to extracellular, no gene assigned.
- Iron (Fe3+) + Mycobactin T → Iron III chelated mycobactin T in the extracellular space. mycobactin Fe loading reaction spontaneous, encoded by PP_s0001.
- Iron III chelated mycobactin T [extracellular space] + H+ [compartment p] → Iron III chelated mycobactin T [compartment p] + H+ [cytosol]. mycobactin transport via ton system extracellular, encoded by PP_2590 and PP_5306 and PP_5307 and PP_5308.
- ATP [cytosol] + Iron III chelated mycobactin T [compartment p] + H2O [cytosol] → ADP [cytosol] + Iron III chelated mycobactin T [cytosol] + H+ [cytosol] + Phosphate [cytosol]. mycobactin transport via ABC system periplasm, encoded by ((PP_2593 or PP_2594) and PP_2592 and fatB [PP_2591]) or (PP_2417 and PP_2416 and PP_2418).
- 2 Iron III chelated mycobactin T + Reduced FMN → 2 Fe2+ + FMN + 2 H+ + 2 Mycobactin T in the cytosol. mycobactin reductase fmn, no gene assigned.

Genes: PP_4222, PP_2593, PP_2594, PP_2592, fatB, PP_2417, PP_2416, PP_2418, PP_s0001, PP_2590, PP_5306, PP_5307, PP_5308, PP_4219, PP_4243, PP_4221, PP_4220, PP_1638, PP_0847, PP_4646, PP_4628, PP_0535, PP_1625, pvdA, PP_4211, PP_4209, PP_4210, PP_4214, PP_4215, PP_4212, PP_4213